Glutamate metabolism in Enterococcus casseliflavus EC10
Subsystem of AGORA2 Enterococcus casseliflavus EC10, a genome-scale metabolic model of Enterococcus casseliflavus EC10, version 2.01. It holds 9 reactions and 15 genes.

1. D-alanine transaminase (ALATA_D), EC 2.6.1.21
   2-Oxoglutarate + D-alanine <=> D-Glutamate + Pyruvate  (cytosol)
   Genes: ECAG_RS05315 or WP_005231393.1

2. D-Glutamate hydro-lyase (cyclizing) (GLUHL)
   D-Glutamate <=> 5-Oxo-D-proline + Water  (cytosol)
   Genes: ECAG_RS04715 or WP_034868600.1

3. glutamate racemase (GLUR), EC 5.1.1.3
   D-Glutamate <=> L-glutamate  (cytosol)
   Genes: 565654.4.490.peg

4. L-Alanine Transaminase (ALATA_L), EC 2.6.1.2
   2-Oxoglutarate + L-alanine <=> L-glutamate + Pyruvate  (cytosol)
   Genes: 565654.4.2816.peg

5. ATP:L-glutamate 1-phosphotransferase (G1PT)
   ATP + L-glutamate + proton <=> ADP + L-Glutamyl 1-phosphate  (cytosol)
   Genes: WP_005228679.1 or ECAG_RS11425

6. Glutamine Synthetase (GLNS), EC 6.3.1.2
   ATP + L-glutamate + Ammonium => ADP + L-glutamine + proton + hydrogenphosphate  (cytosol)
   Genes: 565654.4.578_18.peg

7. L-Glutamate:NADP+ oxidoreductase (transaminating) (GLUOX), EC 1.4.1.13
   2 L-glutamate + Nicotinamide adenine dinucleotide phosphate <=> 2-Oxoglutarate + L-glutamine + proton + Nicotinamide adenine dinucleotide phosphate - reduced  (cytosol)
   Genes: ECAG_RS11780 and ECAG_RS11775

8. glutamate synthase (NADH2) (GLUSx), EC 1.4.1.13
   2-Oxoglutarate + L-glutamine + proton + Nicotinamide adenine dinucleotide - reduced => 2 L-glutamate + Nicotinamide adenine dinucleotide  (cytosol)
   Genes: 565654.4.2369_1.peg or 565654.4.2370_2.peg

9. Glutamate Decarboxylase (GLUDC), EC 4.1.1.15
   L-glutamate + proton => 4-Aminobutanoate + Carbon dioxide  (cytosol)
   Genes: WP_005230561.1 or ECAG_RS15075